One subsystem of 1167_or_mb1_mdr_rdr_dp_mb2_lib_bz_fix (JorgeAEP/JorgeEspejel_MasterThesis), a genome-scale metabolic model of an organism or community that the file does not name: 6 reactions and 6 genes.
The model file names no subsystems; reactions are grouped by the subsystem or pathway that their identifiers have in BiGG, VMH, KEGG or MetaCyc, so a group may be only a fragment of its pathway.

1. Galactose-6-phosphate isomerase
   D-Galactose 6-phosphate <-> D-Tagatose 6-phosphate  (cytosol)
   Genes: BDLOJB_02510

2. CT6PT
   CTP + D-Tagatose 6-phosphate -> CDP + H+ + D-Tagatose 1,6-biphosphate  (cytosol)
   Genes: BDLOJB_00784

3. UT6PT
   D-Tagatose 6-phosphate + UTP -> H+ + D-Tagatose 1,6-biphosphate + UDP  (cytosol)
   Genes: BDLOJB_00784

4. Aldose 1-epimerase (galactose), EC 5.1.3.3
   Beta D-Galactose -> D-Galactose  (cytosol)
   Genes: BDLOJB_02616 or BDLOJB_04445

5. Galactose 1 phosphate uridylyltransferase, EC 2.7.7.10, 2.7.7.64
   Alpha-D-Galactose 1-phosphate + H+ + UTP <-> Diphosphate + UDPgalactose  (cytosol)
   Genes: BDLOJB_02600

6. Raffinose galactohydrolase, EC 3.2.1.22
   H2O + Raffinose -> D-Galactose + Sucrose  (cytosol)
   Genes: BDLOJB_01589

Subsystem: Galactose metabolism